One subsystem of test_model (kaist-sbml/gem), a genome-scale metabolic model of Salmonella enterica subsp. enterica serovar Typhimurium str. LT2: 6 reactions and 7 genes.

1. formyltetrahydrofolate deformylase, EC 3.5.1.10
   10-Formyltetrahydrofolate + H2O → H + 5-6-7-8-Tetrahydrofolate + Formate  (cytoplasm)
   Genes: purU [STM1756]

2. Glycine Cleavage System, EC 1.4.4.2, 1.8.1.4, 2.1.2.10
   Nicotinamide-adenine-dinucleotide + 5-6-7-8-Tetrahydrofolate + Glycine → Ammonium + 5-10-Methylenetetrahydrofolate + CO2 + Nicotinamide-adenine-dinucleotide--reduced  (cytoplasm)
   Genes: gcvH [STM3054] and gcvP [STM3053] and gcvT [STM3055] and lpdA [STM0154]

3. methylenetetrahydrofolate dehydrogenase NADP, EC 1.5.1.5
   Nicotinamide-adenine-dinucleotide-phosphate + 5-10-Methylenetetrahydrofolate ⇌ 5-10-Methenyltetrahydrofolate + Nicotinamide-adenine-dinucleotide-phosphate--reduced  (cytoplasm)
   Genes: folD [STM0542]

4. methenyltetrahydrofolate cyclohydrolase, EC 1.5.1.15, 3.5.4.9
   5-10-Methenyltetrahydrofolate + H2O ⇌ 10-Formyltetrahydrofolate + H  (cytoplasm)
   Genes: folD [STM0542]

5. 5 10 methylenetetrahydrofolate reductase NADH, EC 1.5.1.20
   5-10-Methylenetetrahydrofolate + Nicotinamide-adenine-dinucleotide--reduced + 2 H → Nicotinamide-adenine-dinucleotide + 5-Methyltetrahydrofolate  (cytoplasm)
   Genes: metF [STM4105]

6. Glycolaldehyde dehydrogenase, EC 1.2.1.21
   Glycolaldehyde + H2O + Nicotinamide-adenine-dinucleotide → Glycolate + 2 H + Nicotinamide-adenine-dinucleotide--reduced  (cytoplasm)

Genes: purU, gcvH, gcvP, gcvT, lpdA, folD, metF

Subsystem: Folate Metabolism